# Cardiolipin Biosynthesis CL(18:4(6Z,9Z,12Z,15Z)/18:1(9Z)/16:1(9Z)/18:2(9Z,12Z)) (SMP0660247)

Organism: Rattus norvegicus
Category: Metabolite Pathway / Metabolic
Propagated by homology from SMP0219663

## Summary
Cardiolipin (CL) is an important component of the inner mitochondrial membrane where it constitutes about 20% of the total lipid composition. It is essential for the optimal function of numerous enzymes that are involved in mitochondrial energy metabolism (Wikipedia). Cardiolipin biosynthesis occurs mainly in the mitochondria, but there also exists an alternative synthesis route for CDP-diacylglycerol that takes place in the endoplasmic reticulum. This second route may supplement this pathway. All membrane-localized enzymes are coloured dark green in the image. First, dihydroxyacetone phosphate (or glycerone phosphate) from glycolysis is used by the cytosolic enzyme glycerol-3-phosphate dehydrogenase [NAD(+)] to synthesize sn-glycerol 3-phosphate. Second, the mitochondrial outer membrane enzyme glycerol-3-phosphate acyltransferase esterifies an acyl-group to the sn-1 position of sn-glycerol 3-phosphate to form 1-acyl-sn-glycerol 3-phosphate (lysophosphatidic acid or LPA). Third, the enzyme 1-acyl-sn-glycerol-3-phosphate acyltransferase converts LPA into phosphatidic acid (PA or 1,2-diacyl-sn-glycerol 3-phosphate) by esterifying an acyl-group to the sn-2 position of the glycerol backbone. PA is then transferred to the inner mitochondrial membrane to continue cardiolipin synthesis. Fourth, magnesium-dependent phosphatidate cytidylyltransferase catalyzes the conversion of PA into CDP-diacylglycerol. Fifth, CDP-diacylglycerol--glycerol-3-phosphate 3-phosphatidyltransferase synthesizes phosphatidylglycerophosphate (PGP). Sixth, phosphatidylglycerophosphatase and protein-tyrosine phosphatase dephosphorylates PGP to form phosphatidylglycerol (PG). Last, cardiolipin synthase catalyzes the synthesis of cardiolipin by transferring a phosphatidyl group from a second CDP-diacylglycerol to PG. It requires a divalent metal cation cofactor.

## References
PMID 15057822, PMID 22673903, PMID 15489334, PMID 15632090